One subsystem of Aquifex_aeolicus_VF5_SEED_model (dengxiao01/model_contorl), a genome-scale metabolic model of Aquifex aeolicus VF5: 37 reactions and 19 genes.
The model file names no subsystems; reactions are grouped by the subsystem or pathway that their identifiers have in BiGG, VMH, KEGG or MetaCyc, so a group may be only a fragment of its pathway.

- ATP [cytoplasm] + Mg(2+) [extracellular region] + H2O [cytoplasm] => H(+) [cytoplasm] + ADP [cytoplasm] + Mg(2+) [cytoplasm] + phosphate [cytoplasm]. mnxr101505c3c2 (EC 3.6.3.2, 7.2.2.14), no gene assigned. MetaNetX MNXR101505.
- Mn(2+) [extracellular region] + ATP [cytoplasm] + H2O [cytoplasm] => H(+) [cytoplasm] + Mn(2+) [cytoplasm] + ADP [cytoplasm] + phosphate [cytoplasm]. mnxr101680c3c2 (EC 3.6.3.35, 7.2.2.5), no gene assigned. MetaNetX MNXR101680.
- ATP [cytoplasm] + molybdate [extracellular region] + H2O [cytoplasm] => H(+) [cytoplasm] + ADP [cytoplasm] + molybdate [cytoplasm] + phosphate [cytoplasm]. mnxr101689c3c2 (EC 3.6.3.29, 7.3.2.5), encoded by peg.1120 and peg.72. MetaNetX MNXR101689.
- PMF [extracellular region] + nitrite [extracellular region] <=> PMF [cytoplasm] + nitrite [cytoplasm]. mnxr101984c2c3, encoded by peg.164. MetaNetX MNXR101984.
- PMF [extracellular region] + nitrate [extracellular region] <=> PMF [cytoplasm] + nitrate [cytoplasm]. mnxr101993c2c3, encoded by peg.164. MetaNetX MNXR101993.
- PMF [extracellular region] + sulfate [extracellular region] <=> PMF [cytoplasm] + sulfate [cytoplasm]. mnxr104466c2c3, no gene assigned. Rhea 28574, 28575; MetaNetX MNXR104466.
- PMF [extracellular region] + Zn(2+) [cytoplasm] + K(+) [extracellular region] <=> PMF [cytoplasm] + Zn(2+) [extracellular region] + K(+) [cytoplasm]. mnxr105279c2c3, encoded by peg.746. MetaNetX MNXR105279.
- 8 PMF [extracellular region] + 4 Cytochrome c3+ [cytoplasm] + 2 H2O [cytoplasm] <=> 8 PMF [cytoplasm] + 4 Cytochrome c2+ [cytoplasm] + O2 [cytoplasm]. mnxr151674c2c3 (EC 1.9.3.1), encoded by peg.1516 and peg.1519 and peg.1520. MetaNetX MNXR151674.
- PMF [extracellular region] + Cd(2+) [cytoplasm] + K(+) [extracellular region] <=> PMF [cytoplasm] + Cd(2+) [extracellular region] + K(+) [cytoplasm]. mnxr96498c2c3, encoded by peg.746. MetaNetX MNXR96498.
- ATP [cytoplasm] + Zn(2+) [extracellular region] + H2O [cytoplasm] => H(+) [cytoplasm] + ADP [cytoplasm] + Zn(2+) [cytoplasm] + phosphate [cytoplasm]. mnxr105281c3c2 (EC 3.6.3.5, 7.2.2.20), encoded by (peg.1500 and peg.1501) or peg.447. Rhea 29795, 29796; MetaNetX MNXR105281.
- H(+) [cytoplasm] + ADP [cytoplasm] + 2 phosphate [cytoplasm] <=> ATP [cytoplasm] + phosphate [extracellular region] + H2O [cytoplasm]. mnxr102870c3c2 (EC 3.6.3.27, 7.3.2.1), encoded by peg.1399 and peg.1400 and peg.1401 and peg.732. MetaNetX MNXR102870.
- spermidine [extracellular region] + ATP [cytoplasm] + H2O [cytoplasm] => spermidine [cytoplasm] + H(+) [cytoplasm] + ADP [cytoplasm] + phosphate [cytoplasm]. mnxr104494c3c2 (EC 3.6.3.31, 7.6.2.11), no gene assigned. MetaNetX MNXR104494.
- ATP [cytoplasm] + thiamine [extracellular region] + H2O [cytoplasm] => H(+) [cytoplasm] + ADP [cytoplasm] + thiamine [cytoplasm] + phosphate [cytoplasm]. mnxr104827c3c2 (EC 7.6.2.15), no gene assigned. MetaNetX MNXR104827.
- ATP [cytoplasm] + L-alanyl-L-histidine [extracellular region] + H2O [cytoplasm] => H(+) [cytoplasm] + ADP [cytoplasm] + L-alanyl-L-histidine [cytoplasm] + phosphate [cytoplasm]. mnxr127034c3c2 (EC 3.6.3.23), encoded by peg.1009 or peg.1058 or peg.352. MetaNetX MNXR127034.
- Pb2+ [cytoplasm] + ATP [cytoplasm] + H2O [cytoplasm] => Pb2+ [extracellular region] + H(+) [cytoplasm] + ADP [cytoplasm] + phosphate [cytoplasm]. mnxr136339c2c3, encoded by peg.782. MetaNetX MNXR136339.
- ATP [cytoplasm] + Gly-Cys [extracellular region] + H2O [cytoplasm] => H(+) [cytoplasm] + ADP [cytoplasm] + Gly-Cys [cytoplasm] + phosphate [cytoplasm]. mnxr137158c3c2, encoded by peg.1009 or peg.1058 or peg.352. MetaNetX MNXR137158.
- Gly-Leu [extracellular region] + ATP [cytoplasm] + H2O [cytoplasm] => Gly-Leu [cytoplasm] + H(+) [cytoplasm] + ADP [cytoplasm] + phosphate [cytoplasm]. mnxr137159c3c2 (EC 3.6.3.23), encoded by peg.1009 or peg.1058 or peg.352. MetaNetX MNXR137159.
- ATP [cytoplasm] + Gly-Tyr [extracellular region] + H2O [cytoplasm] => H(+) [cytoplasm] + ADP [cytoplasm] + Gly-Tyr [cytoplasm] + phosphate [cytoplasm]. mnxr137161c3c2, encoded by peg.1009 or peg.1058 or peg.352. MetaNetX MNXR137161.
- ATP [cytoplasm] + Gly-Phe [extracellular region] + H2O [cytoplasm] => H(+) [cytoplasm] + ADP [cytoplasm] + Gly-Phe [cytoplasm] + phosphate [cytoplasm]. mnxr144822c3c2, encoded by peg.1009 or peg.1058 or peg.352. MetaNetX MNXR144822.
- ATP [cytoplasm] + Gly-Asp [extracellular region] + H2O [cytoplasm] => H(+) [cytoplasm] + ADP [cytoplasm] + Gly-Asp [cytoplasm] + phosphate [cytoplasm]. mnxr152139c3c2 (EC 3.6.3.23), encoded by peg.1009 or peg.1058 or peg.352. MetaNetX MNXR152139.
- ATP [cytoplasm] + L-alanyl-L-leucine [extracellular region] + H2O [cytoplasm] => H(+) [cytoplasm] + ADP [cytoplasm] + L-alanyl-L-leucine [cytoplasm] + phosphate [cytoplasm]. mnxr153367c3c2 (EC 3.6.3.23), encoded by peg.1009 or peg.1058 or peg.352. MetaNetX MNXR153367.
- ATP [cytoplasm] + Cd(2+) [cytoplasm] + H2O [cytoplasm] => H(+) [cytoplasm] + ADP [cytoplasm] + Cd(2+) [extracellular region] + phosphate [cytoplasm]. mnxr96495c3c2 (EC 3.6.3.3, 3.6.3.46, 7.2.2.2, 7.2.2.21), encoded by peg.782. MetaNetX MNXR96495.
- ATP [cytoplasm] + Co(2+) [extracellular region] + H2O [cytoplasm] => H(+) [cytoplasm] + ADP [cytoplasm] + Co(2+) [cytoplasm] + phosphate [cytoplasm]. mnxr96862c3c2, no gene assigned. MetaNetX MNXR96862.
- ATP [cytoplasm] + L-alanyl-L-aspartate [extracellular region] + H2O [cytoplasm] => H(+) [cytoplasm] + ADP [cytoplasm] + L-alanyl-L-aspartate [cytoplasm] + phosphate [cytoplasm]. mnxr97467c3c2 (EC 3.6.3.23), encoded by peg.1009 or peg.1058 or peg.352. MetaNetX MNXR97467.
- ATP [cytoplasm] + Gly glu L [extracellular region] + H2O [cytoplasm] => H(+) [cytoplasm] + ADP [cytoplasm] + Gly glu L [cytoplasm] + phosphate [cytoplasm]. mnxr97468c3c2, encoded by peg.1009 or peg.1058 or peg.352. MetaNetX MNXR97468.
- ATP [cytoplasm] + glycyl-L-methionine [extracellular region] + H2O [cytoplasm] => H(+) [cytoplasm] + ADP [cytoplasm] + glycyl-L-methionine [cytoplasm] + phosphate [cytoplasm]. mnxr97469c3c2 (EC 3.6.3.23), encoded by peg.1009 or peg.1058 or peg.352. MetaNetX MNXR97469.
- ATP [cytoplasm] + Met L ala L [extracellular region] + H2O [cytoplasm] => H(+) [cytoplasm] + ADP [cytoplasm] + Met L ala L [cytoplasm] + phosphate [cytoplasm]. mnxr97470c3c2, encoded by peg.1009 or peg.1058 or peg.352. MetaNetX MNXR97470.
- ATP [cytoplasm] + Gly pro L [extracellular region] + H2O [cytoplasm] => H(+) [cytoplasm] + ADP [cytoplasm] + Gly pro L [cytoplasm] + phosphate [cytoplasm]. mnxr97472c3c2, encoded by peg.1009 or peg.1058 or peg.352. MetaNetX MNXR97472.
- ATP [cytoplasm] + L-alanyl-L-glutamine [extracellular region] + H2O [cytoplasm] => H(+) [cytoplasm] + ADP [cytoplasm] + L-alanyl-L-glutamine [cytoplasm] + phosphate [cytoplasm]. mnxr97473c3c2 (EC 3.6.3.23), encoded by peg.1009 or peg.1058 or peg.352. MetaNetX MNXR97473.
- ATP [cytoplasm] + Ala L glu L [extracellular region] + H2O [cytoplasm] => H(+) [cytoplasm] + ADP [cytoplasm] + Ala L glu L [cytoplasm] + phosphate [cytoplasm]. mnxr97474c3c2, encoded by peg.1009 or peg.1058 or peg.352. MetaNetX MNXR97474.
- L-alanylglycine [extracellular region] + ATP [cytoplasm] + H2O [cytoplasm] => L-alanylglycine [cytoplasm] + H(+) [cytoplasm] + ADP [cytoplasm] + phosphate [cytoplasm]. mnxr97475c3c2 (EC 3.6.3.23), encoded by peg.1009 or peg.1058 or peg.352. MetaNetX MNXR97475.
- ATP [cytoplasm] + Ala L Thr L [extracellular region] + H2O [cytoplasm] => H(+) [cytoplasm] + ADP [cytoplasm] + Ala L Thr L [cytoplasm] + phosphate [cytoplasm]. mnxr97478c3c2, encoded by peg.1009 or peg.1058 or peg.352. MetaNetX MNXR97478.
- ATP [cytoplasm] + Gly asn L [extracellular region] + H2O [cytoplasm] => H(+) [cytoplasm] + ADP [cytoplasm] + Gly asn L [cytoplasm] + phosphate [cytoplasm]. mnxr97479c3c2, encoded by peg.1009 or peg.1058 or peg.352. MetaNetX MNXR97479.
- ATP [cytoplasm] + glycyl-L-glutamine [extracellular region] + H2O [cytoplasm] => H(+) [cytoplasm] + ADP [cytoplasm] + glycyl-L-glutamine [cytoplasm] + phosphate [cytoplasm]. mnxr97480c3c2 (EC 3.6.3.23), encoded by peg.1009 or peg.1058 or peg.352. MetaNetX MNXR97480.
- ATP [cytoplasm] + Fe(2+) [extracellular region] + H2O [cytoplasm] => H(+) [cytoplasm] + ADP [cytoplasm] + Fe(2+) [cytoplasm] + phosphate [cytoplasm]. mnxr99504c3c2, encoded by peg.875. MetaNetX MNXR99504.
- ATP [cytoplasm] + Fe(3+) [extracellular region] + H2O [cytoplasm] => H(+) [cytoplasm] + ADP [cytoplasm] + Fe(3+) [cytoplasm] + phosphate [cytoplasm]. mnxr99525c3c2 (EC 3.6.3.30, 7.2.2.7), no gene assigned. MetaNetX MNXR99525.
Boundary reactions, extracellular region, both ways: Fe(3+).

Subsystem: Transport